One subsystem of The Consensus Genome-Scale Metabolic Model of Yeast (hongzhonglu/digital_cell_course), a genome-scale metabolic model of Saccharomyces cerevisiae S288C: 31 reactions and 17 genes.

1. acyl-CoA:sterol acyltransferase (oleoyl-CoA:episterol), ER membrane, EC 2.3.1.26
   oleoyl-CoA + episterol ⇌ coenzyme A + episteryl oleate  (endoplasmic reticulum membrane)
   Genes: ARE1
   Evidence: PMID 10672016

2. acyl-CoA:sterol acyltransferase (oleoyl-CoA:ergosterol), ER membrane, EC 2.3.1.26
   oleoyl-CoA + ergosterol → coenzyme A + ergosteryl oleate  (endoplasmic reticulum membrane)
   Genes: ARE1 or ARE2
   Evidence: PMID 10672016
   Note: rxnDirection curated (PR #227)

3. acyl-CoA:sterol acyltransferase (oleoyl-CoA:fecosterol), ER membrane, EC 2.3.1.26
   oleoyl-CoA + fecosterol ⇌ coenzyme A + fecosteryl oleate  (endoplasmic reticulum membrane)
   Genes: ARE1
   Evidence: PMID 10672016

4. acyl-CoA:sterol acyltransferase (oleoyl-CoA:lanosterol), ER membrane, EC 2.3.1.26
   oleoyl-CoA + lanosterol → coenzyme A + lanosteryl oleate  (endoplasmic reticulum membrane)
   Genes: ARE1
   Evidence: PMID 10672016
   Note: rxnDirection curated (PR #227)

5. acyl-CoA:sterol acyltransferase (oleoyl-CoA:zymosterol), ER membrane, EC 2.3.1.26
   oleoyl-CoA + zymosterol ⇌ coenzyme A + zymosteryl oleate  (endoplasmic reticulum membrane)
   Genes: ARE1
   Evidence: PMID 10672016

6. acyl-CoA:sterol acyltransferase (palmitoleoyl-CoA:episterol), ER membrane, EC 2.3.1.26
   palmitoleoyl-CoA(4-) + episterol ⇌ coenzyme A + episteryl palmitoleate  (endoplasmic reticulum membrane)
   Genes: ARE1
   Evidence: PMID 10672016

7. acyl-CoA:sterol acyltransferase (palmitoleoyl-CoA:ergosterol), ER membrane, EC 2.3.1.26
   palmitoleoyl-CoA(4-) + ergosterol ⇌ coenzyme A + ergosteryl palmitoleate  (endoplasmic reticulum membrane)
   Genes: ARE1 or ARE2
   Evidence: PMID 10672016

8. acyl-CoA:sterol acyltransferase (palmitoleoyl-CoA:fecosterol), ER membrane, EC 2.3.1.26
   palmitoleoyl-CoA(4-) + fecosterol ⇌ coenzyme A + fecosteryl palmitoleate  (endoplasmic reticulum membrane)
   Genes: ARE1
   Evidence: PMID 10672016

9. acyl-CoA:sterol acyltransferase (palmitoleoyl-CoA:lanosterol), ER membrane, EC 2.3.1.26
   palmitoleoyl-CoA(4-) + lanosterol ⇌ coenzyme A + lanosteryl palmitoleate  (endoplasmic reticulum membrane)
   Genes: ARE1
   Evidence: PMID 10672016

10. acyl-CoA:sterol acyltransferase (palmitoleoyl-CoA:zymosterol), ER membrane, EC 2.3.1.26
   palmitoleoyl-CoA(4-) + zymosterol ⇌ coenzyme A + zymosteryl palmitoleate  (endoplasmic reticulum membrane)
   Genes: ARE1
   Evidence: PMID 10672016

11. C-s24 sterol reductase, EC 1.3.1.71
   ergosta-5,7,22,24(28)-tetraen-3beta-ol + H+ + NADPH → ergosterol + NADP(+)  (endoplasmic reticulum)
   Genes: ERG4

12. lanosterol synthase, EC 5.4.99.7
   (S)-2,3-epoxysqualene → lanosterol  (cytoplasm)
   Genes: ERG7

13. cytochrome P450 lanosterol 14-alpha-demethylase (NADP), EC 1.14.13.70, 1.6.2.4
   2 H+ + lanosterol + 3 NADPH + 3 oxygen → 4,4-dimethyl-5alpha-cholesta-8,14,24-trien-3beta-ol + formate + 4 H2O + 3 NADP(+)  (cytoplasm)
   Genes: ERG11 and NCP1
   Evidence: PMID 10622712

14. C-14 sterol reductase, EC 1.3.1.70
   4,4-dimethyl-5alpha-cholesta-8,14,24-trien-3beta-ol + H+ + NADPH → 14-demethyllanosterol + NADP(+)  (cytoplasm)
   Genes: ERG24

15. C-4 sterol methyl oxidase (4,4-dimethylzymosterol), EC 1.14.13.72
   14-demethyllanosterol [cytoplasm] + 5 H+ [cytoplasm] + 3 oxygen [cytoplasm] + 6 Ferrocytochrome b5 [endoplasmic reticulum membrane] → 4beta-methylzymosterol-4alpha-carboxylic acid [cytoplasm] + 4 H2O [cytoplasm] + 6 Ferricytochrome b5 [endoplasmic reticulum membrane]
   Genes: ERG25
   Note: model.S(601,217) curated (PR #222)

16. C-3 sterol dehydrogenase (4-methylzymosterol), EC 1.1.1.170
   4beta-methylzymosterol-4alpha-carboxylic acid + NAD → 3-dehydro-4-methylzymosterol + carbon dioxide + NADH  (cytoplasm)
   Genes: ERG26
   Note: model.S(601,211) curated (PR #222)

17. C-3 sterol keto reductase (4-methylzymosterol), EC 1.1.1.270
   3-dehydro-4-methylzymosterol + H+ + NADPH → 4alpha-methylzymosterol + NADP(+)  (cytoplasm)
   Genes: ERG27

18. C-4 methyl sterol oxidase, EC 1.14.13.72
   4alpha-methylzymosterol + H+ + NADPH + oxygen → H2O + NADP(+) + zymosterol intermediate 1a  (cytoplasm)
   Genes: ERG25

19. C-3 sterol dehydrogenase, EC 1.1.1.170
   NADP(+) + zymosterol intermediate 1c → carbon dioxide + NADPH + zymosterol intermediate 2  (cytoplasm)
   Genes: ERG26
   Evidence: PMID 22194828
   Note: model.S(601,210) curated (PR #222)

20. C-3 sterol keto reductase (zymosterol), EC 1.1.1.270
   H+ + NADPH + zymosterol intermediate 2 → NADP(+) + zymosterol  (cytoplasm)
   Genes: ERG27

21. S-adenosyl-methionine delta-24-sterol-c-methyltransferase, EC 2.1.1.41
   S-adenosyl-L-methionine + zymosterol → fecosterol + H+ + S-adenosyl-L-homocysteine  (cytoplasm)
   Genes: ERG6

22. C-8 sterol isomerase, EC 5.-.-.-
   fecosterol → episterol  (cytoplasm)
   Genes: ERG2

23. C-5 sterol desaturase, EC 1.14.19.20
   episterol + H+ + NADPH + oxygen → ergosta-5,7,24(28)-trien-3beta-ol + 2 H2O + NADP(+)  (cytoplasm)
   Genes: ERG3

24. cholestenol delta-isomerase, lumped reaction
   oxygen + S-adenosyl-L-methionine + zymosterol → ergosta-5,7,22,24(28)-tetraen-3beta-ol + H+ + 2 H2O + S-adenosyl-L-homocysteine  (cytoplasm)

25. C-4 methyl sterol oxidase, EC 1.14.13.72
   H+ + NADPH + oxygen + zymosterol intermediate 1a → 2 H2O + NADP(+) + zymosterol intermediate 1b  (cytoplasm)
   Genes: ERG25

26. C-4 methyl sterol oxidase, EC 1.14.13.72
   NADPH + oxygen + zymosterol intermediate 1b → H2O + NADP(+) + zymosterol intermediate 1c  (cytoplasm)
   Genes: ERG25
   Evidence: PMID 22194828
   Note: model.S(601,216) curated (PR #222)

27. squalene epoxidase (NAD), EC 1.14.14.17
   H+ + NADH + oxygen + squalene → (S)-2,3-epoxysqualene + H2O + NAD  (endoplasmic reticulum)
   Genes: ERG1
   Evidence: PMID 10622712

28. squalene epoxidase (NADP), EC 1.14.14.17
   H+ + NADPH + oxygen + squalene → (S)-2,3-epoxysqualene + H2O + NADP(+)  (endoplasmic reticulum)
   Genes: ERG1
   Evidence: PMID 10622712

29. squalene synthase, EC 2.5.1.21
   2 farnesyl diphosphate + H+ + NADPH → 2 diphosphate + NADP(+) + squalene  (cytoplasm)
   Genes: ERG9

30. ergosteryl ester hydrolase (16:1), lipid particle, EC 3.1.1.13
   ergosteryl palmitoleate + H2O → ergosterol + H+ + palmitoleate  (lipid particle)
   Genes: TGL1 or YEH1
   Evidence: PMID 16835446, 14640980

31. ergosteryl ester hydrolase (18:1), lipid particle, EC 3.1.1.13
   H2O + ergosteryl oleate → ergosterol + H+ + oleate  (lipid particle)
   Genes: TGL1 or YEH1
   Evidence: PMID 16835446, 14640980

Subsystem: Steroid biosynthesis